One subsystem of DF (cumbof/muODE), a genome-scale metabolic model of an organism or community that the file does not name: 7 reactions and 5 genes.

1. L-cystathionine cysteine-lyase (deaminating; 2-oxobutanoate-forming), EC 4.4.1.1, 4.4.1.28
   H2O + Cystathionine => NH3 + 2-Oxobutyrate + L-Cysteine  (cytosol)
   Genes: CP102279_1_1518 or CP102279_1_2165 or CP102279_1_529

2. L-Cysteine hydrogen-sulfide-lyase (deaminating; pyruvate-forming), EC 4.4.1.13
   H2O + L-Cysteine => H+ + Pyruvate + NH3 + H2S  (cytosol)
   Genes: CP102279_1_1361 or CP102279_1_1518 or CP102279_1_2165 or CP102279_1_2550 or CP102279_1_529

3. L-Cystine L-Cysteine-lyase (deaminating), EC 4.4.1.13
   H2O + L-Cystine <=> Pyruvate + NH3 + Thiocysteine  (cytosol)
   Genes: CP102279_1_1361 or CP102279_1_1518 or CP102279_1_2165 or CP102279_1_2550 or CP102279_1_529

4. Selenomethionine methanethiol-lyase (deaminating), EC 4.4.1.1, 4.4.1.28
   H2O + Selenomethionine <=> NH3 + 2-Oxobutyrate + Methaneselenol  (cytosol)
   Genes: CP102279_1_1518 or CP102279_1_2165 or CP102279_1_529

5. Selenocystathionine Lysteine-lyase (deaminating), EC 4.4.1.1, 4.4.1.28
   H2O + Selenocystathionine <=> NH3 + 2-Oxobutyrate + Selenocysteine  (cytosol)
   Genes: CP102279_1_1518 or CP102279_1_2165 or CP102279_1_529

6. 2-Aminobut-2-enoate aminohydrolase (spontaneous), EC 4.4.1.1, 4.4.1.28
   H2O + 2-Aminobut-2-enoate => NH3 + 2-Oxobutyrate  (cytosol)
   Genes: CP102279_1_1518 or CP102279_1_2165 or CP102279_1_529

7. 2-iminopropanoate deaminase, EC 3.5.99.10
   H2O + 2-iminiopropanoate => Pyruvate + NH3  (cytosol)

Genes: CP102279_1_1361, CP102279_1_1518, CP102279_1_2165, CP102279_1_2550, CP102279_1_529

Subsystem: L-cysteine degradation II